Oxidative phosphorylation in Mycolicibacterium fortuitum
Subsystem of Mycobacterium_fortuitum_subsp_fortuitum_DSM_46621 (opencobra/cobratoolbox), a genome-scale metabolic model of Mycolicibacterium fortuitum. It holds 5 reactions and 13 genes.

1. Cytochrome Cbb3 oxidase (Ubiquinol) (CCOuq)
   0.5 O2 [cytosol] + 4 proton [cytosol] + Ubiquinol-8 [cytosol] -> Water [cytosol] + 4 proton [extracellular space] + Ubiquinone-8 [cytosol]
   Genes: (1214102.3.peg.1195 or 1214102.3.peg.5495 or 1214102.3.peg.671) and 1214102.3.peg.4385 and (1214102.3.peg.4137 or 1214102.3.peg.4394)

2. cytochrome-c oxidase (2 protons) (CYO1b)
   0.5 O2 + 2 proton + 2 Ferrocytochrome C -> Water + 2 Ferricytochrome c  (cytosol)
   Genes: g.25575.CDS.4203 or (g.25575.CDS.5857 or g.25575.CDS.1742 or g.25575.CDS.637) or (g.25575.CDS.4842 or g.25575.CDS.4435)

3. cytochrome-c oxidase (H+/e- = 2) (CYOO3), EC 1.9.3.1
   0.5 O2 [cytosol] + 6 proton [cytosol] + 2 Ferrocytochrome C [cytosol] -> Water [cytosol] + 4 proton [extracellular space] + 2 Ferricytochrome c [cytosol]
   Genes: unknown gene and (g.25575.CDS.4435 or g.25575.CDS.4842) and (g.25575.CDS.637 or g.25575.CDS.5857 or g.25575.CDS.1742) and g.25575.CDS.4203

4. Cytochrome oxidase, proton pump (Menaquinol) (CYOmq)
   0.5 O2 [cytosol] + 4 proton [cytosol] + Menaquinol 8 [cytosol] -> Water [cytosol] + 4 proton [extracellular space] + Menaquinone 8 [cytosol]
   Genes: (1214102.3.peg.1195 or 1214102.3.peg.5495 or 1214102.3.peg.671) and 1214102.3.peg.4385 and (1214102.3.peg.4137 or 1214102.3.peg.4394)

5. inorganic diphosphatase (PPA), EC 3.6.1.1
   Water + Diphosphate -> proton + 2 hydrogenphosphate  (cytosol)
   Genes: g.25575.CDS.4376

Genes: 1214102.3.peg.1195, 1214102.3.peg.5495, 1214102.3.peg.671, 1214102.3.peg.4385, 1214102.3.peg.4137, 1214102.3.peg.4394, g.25575.CDS.4203, g.25575.CDS.5857, g.25575.CDS.1742, g.25575.CDS.637, g.25575.CDS.4842, g.25575.CDS.4435, g.25575.CDS.4376